One subsystem of 892_or_mb1_mdr_rdr_dp_mb2_lib_bz_fix (JorgeAEP/JorgeEspejel_MasterThesis), a genome-scale metabolic model of an organism or community that the file does not name: 9 reactions and 12 genes.
The model file names no subsystems; reactions are grouped by the subsystem or pathway that their identifiers have in BiGG, VMH, KEGG or MetaCyc, so a group may be only a fragment of its pathway.

1. Aminoacetaldehyde CO2 ligase  spontaneous reaction
   2-Aminomalonate semialdehyde + H+ => Aminoacetaldehyde + CO2  (cytosol)
   Genes: none (spontaneous)

2. ALAS
   Glycine + H+ + Succinyl-CoA <=> 5-Amino-4-oxopentanoate + CO2 + Coenzyme A  (cytosol)

3. BEF
   Betaine aldehyde + Flavin adenine dinucleotide oxidized + H2O => Flavin adenine dinucleotide reduced + Glycine betaine + H+  (cytosol)
   Genes: OIDAAP_01164

4. Betaine-aldehyde dehydrogenase, EC 1.2.1.8
   Betaine aldehyde + H2O + Nicotinamide adenine dinucleotide => Glycine betaine + 2 H+ + Nicotinamide adenine dinucleotide - reduced  (cytosol)
   Genes: OIDAAP_03425 or OIDAAP_03549 or OIDAAP_05604

5. Glycine-cleavage complex, EC 1.4.4.2
   Glycine + H+ + Lipoylprotein => S Aminomethyldihydrolipoylprotein + CO2  (cytosol)
   Genes: (OIDAAP_02415 and OIDAAP_02416) or (OIDAAP_02415 and OIDAAP_02416 and OIDAAP_02417) or (OIDAAP_02415 and OIDAAP_02416 and OIDAAP_02966) or (OIDAAP_02415 and OIDAAP_02416 and OIDAAP_02417 and OIDAAP_02966)

6. 2-Oxobutanoate dehydrogenase, cytosolic
   2-Oxobutanoate + Coenzyme A + Nicotinamide adenine dinucleotide => CO2 + Nicotinamide adenine dinucleotide - reduced + Propanoyl-CoA  (cytosol)
   Genes: OIDAAP_02649

7. O-phospho-L-serine phosphohydrolase, EC 3.1.3.3
   H2O + O-Phospho-L-serine => Phosphate + L-Serine  (cytosol)
   Genes: OIDAAP_04817

8. Serine racemase, EC 5.1.1.10, 5.1.1.18
   L-Serine <=> D-Serine  (cytosol)
   Genes: OIDAAP_02215

9. L-serine ammonia-lyase, EC 4.3.1.15, 4.3.1.17, 4.3.1.19
   L-Serine => H+ + Ammonia + Pyruvate  (cytosol)
   Genes: OIDAAP_02509

Subsystem: Glycine, serine and threonine metabolism